Propanoate metabolism in Pseudoalteromonas translucida KMM 520
Subsystem of KBase model GCF_001465295.1, a genome-scale metabolic model of Pseudoalteromonas translucida KMM 520. It holds 9 reactions and 10 genes.
The model file names no subsystems; reactions are grouped by the subsystem or pathway that their identifiers have in BiGG, VMH, KEGG or MetaCyc, so a group may be only a fragment of its pathway.

1. 2-Methyl-3-oxopropanoate:NAD+ oxidoreductase (CoA-propanoylating) (rxn00671_c0), EC 1.2.1.27
   NAD + CoA + 3-Oxo-2-methylpropanoate <=> NADH + CO2 + Propionyl-CoA  (cytosol)
   Genes: PTRA_RS16985 or PTRA_RS07920
   KEGG R00922

2. propanoyl-CoA:oxaloacetate C-propanoyltransferase (thioester-hydrolysing, 1-carboxyethyl-forming) (rxn00679_c0), EC 2.3.3.5, 4.1.3.31
   H2O + Oxaloacetate + Propionyl-CoA => CoA + H+ + 2-Methylcitrate  (cytosol)
   Genes: PTRA_RS09450
   KEGG R00931

3. 2-Hydroxybutane-1,2,3-tricarboxylate hydro-lyase (rxn03060_c0), EC 4.2.1.79
   2-Methylcitrate <=> H2O + cis-2-Methylaconitate  (cytosol)
   Genes: PTRA_RS09405 or PTRA_RS09445
   KEGG R04424

4. (2S,3R)-3-Hydroxybutane-1,2,3-tricarboxylate hydro-lyase (rxn03061_c0), EC 4.2.1.99
   Methylisocitrate <=> H2O + cis-2-Methylaconitate  (cytosol)
   Genes: PTRA_RS00805
   KEGG R04425

5. Propanoate:CoA ligase (ADP-forming) (rxn00669_c0), EC 6.2.1.13
   ATP + CoA + Propionate <=> ADP + Phosphate + Propionyl-CoA  (cytosol)
   Genes: PTRA_RS03540 and PTRA_RS12800
   KEGG R00920

6. (2S,3R)-3-hydroxybutane-1,2,3-tricarboxylate pyruvate-lyase (succinate-forming) (rxn00289_c0), EC 4.1.3.30
   Methylisocitrate <=> Pyruvate + Succinate  (cytosol)
   Genes: PTRA_RS09455
   KEGG R00409

7. glycerone-phosphate phosphate-lyase (methylglyoxal-forming) (rxn00748_c0), EC 4.2.3.3
   Glycerone-phosphate => Phosphate + 2-Oxopropanal  (cytosol)
   Genes: PTRA_RS11485
   KEGG R01016

8. ATP:propanoate adenylyltransferase (rxn00986_c0), EC 6.2.1.1, 6.2.1.17
   PPi + Propionyladenylate => ATP + Propionate  (cytosol)
   Genes: PTRA_RS03540
   KEGG R01354

9. Propionyladenylate:CoA propionyltransferase (rxn00675_c0), EC 6.2.1.1, 6.2.1.17
   CoA + Propionyladenylate => AMP + H+ + Propionyl-CoA  (cytosol)
   Genes: PTRA_RS03540
   KEGG R00926

Genes: PTRA_RS16985, PTRA_RS07920, PTRA_RS09450, PTRA_RS09455, PTRA_RS11485, PTRA_RS03540, PTRA_RS12800, PTRA_RS09405, PTRA_RS09445, PTRA_RS00805